C2R09 (sirno/niche_expansion_data): Fatty Acid Metabolism
Organism: an organism or community that the file does not name
16 reactions and 3 genes.
The model file names no subsystems; reactions are grouped by the subsystem or pathway that their identifiers have in BiGG, VMH, KEGG or MetaCyc, so a group may be only a fragment of its pathway.

reaction | equation | compartment | EC | gene rule | PMID
PLIPA1E160 | H2O + Phosphatidylethanolamine (dihexadecanoyl, n-C16:0) => 2-Acyl-sn-glycero-3-phosphoethanolamine (n-C16:0) + H+ + Hexadecanoate (n-C16:0) | cytosol | 3.1.1.32 | - | -
Fatty acid oxidation (n-C16:0) | ATP + 8 CoA + 7 FAD + 7 H2O + Hexadecanoate (n-C16:0) + 7 NAD+ => 8 Acetyl-CoA + AMP + 7 FADH2 + 7 H+ + 7 NADH + Diphosphate | cytosol | - | SEED_fig_6666666_289153_peg_323 and SEED_fig_6666666_289153_peg_324 | -
Fatty acid synthase  n C80   lumped reaction | Acetyl-CoA + 8 H+ + 3 Malonyl-CoA + 6 NADPH => 3 CO2 + 4 CoA + 2 H2O + 6 NADP+ + Octanoate (n-C8:0) | cytosol | 2.3.1.85 | SEED_fig_6666666_289153_peg_226 | -
Fatty acid synthase  n C100 | 3 H+ + Malonyl-CoA + 2 NADPH + Octanoate (n-C8:0) => CO2 + CoA + Decanoate (n-C10:0) + H2O + 2 NADP+ | cytosol | 2.3.1.85 | SEED_fig_6666666_289153_peg_226 | -
Fatty acid synthase  n C120 | Decanoate (n-C10:0) + 3 H+ + Malonyl-CoA + 2 NADPH => CO2 + CoA + Dodecanoate (n-C12:0) + H2O + 2 NADP+ | cytosol | 2.3.1.85 | SEED_fig_6666666_289153_peg_226 | -
Fatty acid synthase  n C140 | Dodecanoate (n-C12:0) + 3 H+ + Malonyl-CoA + 2 NADPH => CO2 + CoA + H2O + 2 NADP+ + Tetradecanoate (n-C14:0) | cytosol | 2.3.1.85 | SEED_fig_6666666_289153_peg_226 | -
Fatty acid oxidation (tetradecanoate) | ATP + 7 CoA + 6 FAD + 6 H2O + 6 NAD+ + Tetradecanoate (n-C14:0) => 7 Acetyl-CoA + AMP + 6 FADH2 + 6 H+ + 6 NADH + Diphosphate | cytosol | - | SEED_fig_6666666_289153_peg_323 and SEED_fig_6666666_289153_peg_324 | -
Fatty acid synthase  n C160 | 3 H+ + Malonyl-CoA + 2 NADPH + Tetradecanoate (n-C14:0) => CO2 + CoA + H2O + Hexadecanoate (n-C16:0) + 2 NADP+ | cytosol | 2.3.1.85 | SEED_fig_6666666_289153_peg_226 | -
Fatty acid synthase  n C180 | 3 H+ + Hexadecanoate (n-C16:0) + Malonyl-CoA + 2 NADPH => CO2 + CoA + H2O + 2 NADP+ + Octadecanoate (n-C18:0) | cytosol | 2.3.1.85 | SEED_fig_6666666_289153_peg_226 | -
Fatty acid oxidation (octadecanoate) | ATP + 9 CoA + 8 FAD + 8 H2O + 8 NAD+ + Octadecanoate (n-C18:0) => 9 Acetyl-CoA + AMP + 8 FADH2 + 8 H+ + 8 NADH + Diphosphate | cytosol | - | SEED_fig_6666666_289153_peg_323 and SEED_fig_6666666_289153_peg_324 | -
FAS200 | 3 H+ + Malonyl-CoA + 2 NADPH + Octadecanoate (n-C18:0) => CO2 + CoA + H2O + 2 NADP+ + Arachidic acid | cytosol | - | SEED_fig_6666666_289153_peg_226 | -
Fatty acid synthase  n C181 | 4 H+ + Hexadecanoate (n-C16:0) + Malonyl-CoA + 3 NADPH + O2 => CO2 + CoA + 3 H2O + 3 NADP+ + Octadecenoate (n-C18:1) | cytosol | - | SEED_fig_6666666_289153_peg_226 | -
FAO10 | ATP + 9 CoA + 7 FAD + 8 H2O + 8 NAD+ + Octadecenoate (n-C18:1) => 9 Acetyl-CoA + AMP + 7 FADH2 + 8 H+ + 8 NADH + Diphosphate | cytosol | - | SEED_fig_6666666_289153_peg_323 and SEED_fig_6666666_289153_peg_324 | -
Fatty acid synthase  n C161 | 4 H+ + Malonyl-CoA + 3 NADPH + O2 + Tetradecanoate (n-C14:0) => CO2 + CoA + 3 H2O + Hexadecenoate (n-C16:1) + 3 NADP+ | cytosol | - | SEED_fig_6666666_289153_peg_226 | -
FAO11 | ATP + 8 CoA + 6 FAD + 7 H2O + Hexadecenoate (n-C16:1) + 7 NAD+ => 8 Acetyl-CoA + AMP + 6 FADH2 + 7 H+ + 7 NADH + Diphosphate | cytosol | - | SEED_fig_6666666_289153_peg_323 and SEED_fig_6666666_289153_peg_324 | -
PLIPA1E180 | H2O + Phosphatidylethanolamine (dioctadecanoyl, n-C18:0) => 2-Acyl-sn-glycero-3-phosphoethanolamine (n-C18:0) + H+ + Octadecanoate (n-C18:0) | cytosol | 3.1.1.32 | - | -

Genes: SEED_fig_6666666_289153_peg_323, SEED_fig_6666666_289153_peg_324, SEED_fig_6666666_289153_peg_226